Lysine biosynthesis in Eggerthella sp. YY7918
Subsystem of KBase model GCF_000270285.1, a genome-scale metabolic model of Eggerthella sp. YY7918. It holds 8 reactions and 5 genes.
The model file names no subsystems; reactions are grouped by the subsystem or pathway that their identifiers have in BiGG, VMH, KEGG or MetaCyc, so a group may be only a fragment of its pathway.

1. LL-2,6-Diaminoheptanedioate 2-epimerase (rxn01974_c0), EC 5.1.1.7
   LL-2,6-Diaminopimelate <-> meso-2,6-Diaminopimelate  (cytosol)
   Genes: EGYY_RS09140

2. UDP-N-acetylmuramoyl-L-alanyl-D-glutamate:(L)-meso-2,6-diaminoheptanedioate gamma-ligase (ADP-forming) (rxn02011_c0), EC 6.3.2.13
   ATP + meso-2,6-Diaminopimelate + UDP-N-acetylmuramoyl-L-alanyl-D-glutamate -> ADP + Phosphate + H+ + UDP-N-acetylmuramoyl-L-alanyl-D-gamma-glutamyl-meso-2-6-diaminopimelate  (cytosol)
   Genes: EGYY_RS04225

3. UDP-N-acetylmuramoyl-L-alanyl-D-glutamyl-meso-2,6-diaminoheptanedioate:D-alanyl-D-alanine ligase(ADP-forming) (rxn03164_c0), EC 6.3.2.10, 6.3.2.15
   ATP + Ala-Ala + UDP-N-acetylmuramoyl-L-alanyl-D-gamma-glutamyl-meso-2-6-diaminopimelate -> ADP + Phosphate + H+ + UDP-N-acetylmuramoyl-L-alanyl-D-glutamyl-6-carboxy-L-lysyl-D-alanyl- D-alanine  (cytosol)

4. meso-2,6-diaminoheptanedioate:NADP+ oxidoreductase (deaminating) (rxn01991_c0), EC 1.4.1.16
   H2O + NADP + meso-2,6-Diaminopimelate <-> NADPH + NH3 + H+ + L-2-Amino-6-oxopimelate  (cytosol)
   Genes: EGYY_RS02345

5. rxn03012 (rxn03012_c0), EC 3.5.99.-
   L-2-Amino-6-oxopimelate <-> H2O + H+ + tetrahydrodipicolinate  (cytosol)

6. meso-2,6-diaminoheptanedioate carboxy-lyase (L-lysine-forming) (rxn00313_c0), EC 4.1.1.20
   H+ + meso-2,6-Diaminopimelate -> CO2 + L-Lysine  (cytosol)
   Genes: EGYY_RS10895

7. LL-2,6-diaminoheptanedioate:2-oxoglutarate aminotransferase (rxn07441_c0), EC 2.6.1.83
   2-Oxoglutarate + LL-2,6-Diaminopimelate -> H2O + L-Glutamate + H+ + tetrahydrodipicolinate  (cytosol)
   Genes: EGYY_RS09145

8. 2,3,4,5-Tetrahydrodipicolinate:NADP+ oxidoreductase (rxn02929_c0), EC 1.3.1.26
   NADPH + H+ + Dihydrodipicolinate -> NADP + tetrahydrodipicolinate  (cytosol)

Genes: EGYY_RS09140, EGYY_RS04225, EGYY_RS02345, EGYY_RS10895, EGYY_RS09145